KBase model GCF_000024545.1, a genome-scale metabolic model of Stackebrandtia nassauensis DSM 44728: subsystems with one or two reactions
The model file names no subsystems; reactions are grouped by the subsystem or pathway that their identifiers have in BiGG, VMH, KEGG or MetaCyc, so a group may be only a fragment of its pathway.

Biosynthesis of siderophore group nonribosomal peptides
1. Isochorismate pyruvate-hydrolase (rxn02177_c0), EC 3.3.2.1
   H2O + Isochorismate -> Pyruvate + 2,3-Dihydroxy-2,3-dihydrobenzoate  (cytosol)
   Genes: SNAS_RS25940 and SNAS_RS02430

Cysteine Metabolism
1. Sulfate adenyltransferase (rxn09240_c0)
   H2O + ATP + GTP + Sulfate <-> Phosphate + PPi + GDP + H+ + APS  (cytosol)
   Genes: SNAS_RS06390 and SNAS_RS06395
2. O3-acetyl-L-serine:thiosulfate 2-amino-2-carboxyethyltransferase (reducing, L-cysteine-forming) (rxn05733_c0), EC 2.5.1.47, 2.5.1.49
   H2S2O3 + O-Acetyl-L-serine + trdrd -> Acetate + H+ + Sulfite + L-Cysteine + trdox  (cytosol)
   Genes: SNAS_RS23310 and SNAS_RS07590 and SNAS_RS12010

superpathway of chorismate metabolism
1. 1,4-dihydroxy-2-naphthoate octaprenyltransferase (rxn08333_c0), EC 2.5.1.74
   1-4-Dihydroxy-2-naphthoate + Farnesylfarnesylgeraniol -> CO2 + PPi + 2-Demethylmenaquinol 8  (cytosol)
   Genes: SNAS_RS00740
2. GTP 7,8-8,9-dihydrolase (rxn00299_c0), EC 3.5.4.16
   H2O + GTP -> Formate + H+ + 7,8-Dihydroneopterin 3'-triphosphate  (cytosol)
   Genes: SNAS_RS13940 and SNAS_RS04120

(aminomethyl)phosphonate degradation
1. diphosphate phosphohydrolase (rxn00001_c0), EC 3.6.1.1
   H2O + PPi -> 2 Phosphate + H+  (cytosol)
   Genes: SNAS_RS30835

Methionine Metabolism
1. L-Serine hydro-lyase (adding homocysteine) (rxn00953_c0), EC 4.2.1.22
   L-Serine + Homocysteine <-> H2O + Cystathionine  (cytosol)
   Genes: SNAS_RS04655

Polycyclic aromatic hydrocarbon degradation
1. 1-hydroxy-2-naphthoate,NADH:oxygen oxidoreductase (2-hydroxylating, decarboxylating) (rxn03906_c0), EC 1.14.13.1, 1.14.13.135
   NADH + O2 + 2 H+ + 1-Hydroxy-2-naphthoate -> H2O + NAD + CO2 + 1,2-Naphthalenediol  (cytosol)
   Genes: SNAS_RS22630 and SNAS_RS16245 and SNAS_RS19415 and SNAS_RS17375

Purine and Pyrimidine Biosynthesis
1. dihydroorotic acid (menaquinone-8) (rxn08336_c0), EC 1.3.3.1
   S-Dihydroorotate + Menaquinone 8 -> Orotate + Menaquinol 8  (cytosol)
   Genes: SNAS_RS15555

poly(ribitol phosphate) wall teichoic acid biosynthesis I (B. subtilis)
1. UDP-N-acetyl-D-mannosamine:N-acetyl-beta-D-glucosaminyldiphosphoundecaprenol beta-1,4-N-acetylmannosaminyltransferase (rxn03852_c0), EC 2.4.1.187
   UDP-N-acetyl-D-mannosamine + Undecaprenyl diphospho N-acetyl-glucosamine <-> UDP + N-Acetyl-beta-D-mannosaminyl-1,4-N-acetyl-D- glucosaminyldiphosphoundecaprenol  (cytosol)
   Genes: SNAS_RS07310

Cyanoamino acid metabolism
1. (5-Glutamyl)-peptide:amino-acid 5-glutamyltransferase (rxn02791_c0), EC 2.3.2.2
   L-Glutamate + L-3-Cyanoalanine <-> H2O + gamma-Glutamyl-beta-cyanoalanine  (cytosol)
   Genes: SNAS_RS11280

glycerol degradation I
1. glycerol transport in/out via diffusion reversible (rxn05581_c0)
   Glycerol [cytosol] <-> Glycerol [extracellular space]
   Genes: SNAS_RS09470

catechol degradation to beta-ketoadipate
1. 2,5-Dihydro-5-oxofuran-2-acetate lyase (decyclizing) (rxn02782_c0), EC 5.5.1.1
   Muconolactone <-> H+ + cis,cis-Muconate  (cytosol)
   Genes: SNAS_RS18530 and SNAS_RS17235

Teichoic acid biosynthesis
1. trans-hexaprenyltranstransferase (rxn03891_c0), EC 2.5.1.-, 2.5.1.30
   Isopentenyldiphosphate + all-trans-Hexaprenyl diphosphate -> PPi + H+ + all-trans-Heptaprenyl diphosphate  (cytosol)
   Genes: SNAS_RS29425

Peptidoglycan Metabolism
1. Undecaprenyl-diphospho-N-acetylmuramoyl-(N-acetylglucosamine)- (rxn03406_c0), EC 6.3.1.2
   ATP + NH3 + Undecaprenyl-diphospho-N-acetylmuramoyl-(N-acetylglucosamine)-L-alanyl-D-glutamyl-L-lysyl-D-alanyl-D-alanine -> ADP + Phosphate + H+ + Undecaprenyl-diphospho-N-acetylmuramoyl-(N-acetylglucosamine)-L-alanyl-D-glutaminyl-L-lysyl-D-alanyl-D-alanine  (cytosol)
   Genes: SNAS_RS23835 and SNAS_RS24210

Aminobenzoate degradation
1. Acylamide aminohydrolase (rxn03869_c0), EC 3.5.1.4
   H2O + Benzamide -> NH3 + Benzoate  (cytosol)
   Genes: SNAS_RS13555
2. 4-Nitrophenyl phosphate phosphohydrolase (rxn02166_c0), EC 3.1.3.1, 3.1.3.2, 3.1.3.41
   H2O + 4-Nitrophenyl phosphate -> Phosphate + PNP  (cytosol)
   Genes: SNAS_RS33140

1,3-propanediol biosynthesis (engineered)
1. D-glucose transport in via proton symport (rxn05573_c0)
   D-Glucose [extracellular space] + H+ [extracellular space] <-> D-Glucose [cytosol] + H+ [cytosol]
   Genes: SNAS_RS22130

choline-O-sulfate degradation
1. Choline sulfate sulfohydrolase (rxn00756_c0), EC 3.1.6.6
   H2O + Choline sulfate -> Sulfate + H+ + Choline  (cytosol)
   Genes: SNAS_RS19245

Citric Acid Cycle
1. fumarate reductase (rxn08527_c0), EC 1.3.99.1
   Fumarate + Menaquinol 8 <-> Succinate + Menaquinone 8  (cytosol)
   Genes: (SNAS_RS25850 and SNAS_RS27285) or SNAS_RS13965 or (SNAS_RS25850 and SNAS_RS27290 and SNAS_RS25855 and SNAS_RS27285)
2. fumarate reductase (rxn08528_c0), EC 1.3.99.1
   Fumarate + 2-Demethylmenaquinol 8 <-> Succinate + 2-Demethylmenaquinone 8  (cytosol)
   Genes: (SNAS_RS25850 and SNAS_RS27285) or SNAS_RS13965 or (SNAS_RS25850 and SNAS_RS27290 and SNAS_RS25855 and SNAS_RS27285)

Dioxin degradation
1. salicylate,NADH:oxygen oxidoreductase (1-hydroxylating, decarboxylating) (rxn00589_c0), EC 1.14.13.1
   NADH + O2 + 2 H+ + SALC -> H2O + NAD + CO2 + Catechol  (cytosol)
   Genes: SNAS_RS22630 and SNAS_RS16245 and SNAS_RS19415 and SNAS_RS17375

Oxidoreduction of electron transfer metabolites
1. NADH dehydrogenase (ubiquinone-8 & 3.5 protons) (rxn10122_c0), EC 1.6.5.3
   NADH [cytosol] + 4.5 H+ [cytosol] + Ubiquinone-8 [cytosol] <-> NAD [cytosol] + 3.5 H+ [extracellular space] + Ubiquinol-8 [cytosol]
   Genes: SNAS_RS00480 and SNAS_RS06290 and SNAS_RS06305 and SNAS_RS29530 and SNAS_RS06310 and SNAS_RS29535 and SNAS_RS04645 and SNAS_RS04640 and SNAS_RS04630 and SNAS_RS04635 and SNAS_RS29550 and SNAS_RS06295 and SNAS_RS06330 and SNAS_RS06345 and SNAS_RS29440 and SNAS_RS06350 and SNAS_RS29445 and SNAS_RS06320 and SNAS_RS06285 and SNAS_RS29545 and SNAS_RS06340 and SNAS_RS06325 and SNAS_RS06315 and SNAS_RS06300 and SNAS_RS06335

Lipids
1. acyl-CoA dehydrogenase (hexadecanoyl-CoA) (rxn05732_c0)
   NADH + H+ + (2E)-Hexadecenoyl-CoA -> NAD + Palmitoyl-CoA  (cytosol)
   Genes: SNAS_RS19230 and SNAS_RS29825 and SNAS_RS14325 and SNAS_RS11515 and SNAS_RS15655

heterolactic fermentation
1. rxn11040 (rxn11040_c0), EC 1.1.1.343, 1.1.1.44
   NAD + 6-Phospho-D-gluconate <-> NADH + CO2 + D-Ribulose5-phosphate  (cytosol)
   Genes: SNAS_RS00020

ATP biosynthesis
1. F(1)-ATPase (rxn10042_c0), EC 3.6.3.14, 7.1.2.2
   ADP [cytosol] + Phosphate [cytosol] + 4 H+ [extracellular space] <-> H2O [cytosol] + ATP [cytosol] + 3 H+ [cytosol]
   Genes: SNAS_RS06485 and SNAS_RS06490 and SNAS_RS06480 and SNAS_RS06460 and SNAS_RS09065 and SNAS_RS06495

adenosylcobalamin biosynthesis II (aerobic)
1. S-adenosyl-L-methionine:uroporphyrinogen-III C-methyltransferase (rxn05005_c0), EC 2.1.1.107
   S-Adenosyl-L-methionine + UroporphyrinogenIII <-> S-Adenosyl-homocysteine + H+ + Precorrin 1  (cytosol)
   Genes: SNAS_RS23045 and SNAS_RS28190
2. S-adenosyl-L-methionine:precorrin-1 C-methyltransferase (rxn05006_c0), EC 2.1.1.107
   S-Adenosyl-L-methionine + Precorrin 1 <-> S-Adenosyl-homocysteine + Precorrin 2  (cytosol)
   Genes: SNAS_RS23045 and SNAS_RS28190

Butanoate metabolism
1. (R)-Malate:NAD+ oxidoreductase (decarboxylating) (rxn00160_c0), EC 1.1.1.83
   NAD + D-Malate -> NADH + CO2 + Pyruvate  (cytosol)
   Genes: SNAS_RS23860 and SNAS_RS09450
2. Acetoacetate:CoA ligase (AMP-forming) (rxn00988_c0), EC 6.2.1.16
   ATP + CoA + Acetoacetate -> PPi + AMP + H+ + Acetoacetyl-CoA  (cytosol)
   Genes: SNAS_RS29765 or (SNAS_RS33115 and SNAS_RS31945 and SNAS_RS00965 and SNAS_RS14720 and SNAS_RS11510 and SNAS_RS01075 and SNAS_RS00945 and SNAS_RS00960 and SNAS_RS20000 and SNAS_RS14315 and SNAS_RS05695 and SNAS_RS24070 and SNAS_RS02670 and SNAS_RS30490)

D-Alanine metabolism
1. alanine racemase (rxn00283_c0), EC 5.1.1.1
   L-Alanine <-> D-Alanine  (cytosol)
   Genes: SNAS_RS02775
2. D-AlanineD-Alanine ligase (ADP-forming) (rxn00851_c0), EC 6.3.2.4
   ATP + 2 D-Alanine -> ADP + Phosphate + H+ + Ala-Ala  (cytosol)

Tyrosine metabolism
1. L-tyrosine carboxy-lyase (tyramine-forming) (rxn00529_c0), EC 4.1.1.25, 4.1.1.28
   H+ + L-Tyrosine -> CO2 + Tyramine  (cytosol)
   Genes: SNAS_RS11895

superpathway of methylglyoxal degradation
1. D-lactate dehydrogenase (rxn08783_c0), EC 1.1.-.-, 1.1.2.4, 1.1.5.-
   D-Lactate + Ubiquinone-8 -> Pyruvate + Ubiquinol-8  (cytosol)
   Genes: SNAS_RS26475

aerobic respiration I (cytochrome c)
1. dihydronicotinamide adenine dinucleotide-coenzyme Q reductase (rxn08975_c0), EC 1.6.5.2, 1.6.5.3, 1.6.5.9
   NADH + H+ + Ubiquinone-8 -> NAD + Ubiquinol-8  (cytosol)
   Genes: SNAS_RS10285 and SNAS_RS00390 and SNAS_RS21420 and SNAS_RS07840
2. fumarate reductase complex (i.e. FRD, involved in anaerobic respiration, repressed in aerobic respiration) (rxn09272_c0), EC 1.3.5.1, 1.3.99.1
   Succinate + Ubiquinone-8 <-> Fumarate + Ubiquinol-8  (cytosol)
   Genes: (SNAS_RS25850 and SNAS_RS27285) or SNAS_RS13965 or (SNAS_RS25850 and SNAS_RS27290 and SNAS_RS25855 and SNAS_RS27285)

acetoin degradation
1. acetyl-CoA:acetoin O-acetyltransferase (rxn09953_c0), EC 2.3.1.190
   NAD + CoA + ACTN <-> NADH + Acetyl-CoA + H+ + Acetaldehyde  (cytosol)
   Genes: SNAS_RS17100 and SNAS_RS17090 and SNAS_RS17095

ophiobolin F biosynthesis
1. geranylgeranyl-diphosphate:isopentenyl-diphosphate transtransferase (rxn05287_c0), EC 2.5.1.81
   Isopentenyldiphosphate + Geranylgeranyl diphosphate -> PPi + H+ + pendp  (cytosol)
   Genes: SNAS_RS29425

Synthesis and degradation of ketone bodies
1. (R)-3-Hydroxybutanoate:NAD+ oxidoreductase (rxn00992_c0), EC 1.1.1.30
   NAD + (R)-3-Hydroxybutanoate <-> NADH + H+ + Acetoacetate  (cytosol)
   Genes: SNAS_RS31960 and SNAS_RS26365
2. (S)-3-hydroxy-3-methylglutaryl-CoA acetoacetate-lyase (acetyl-CoA-forming) (rxn00991_c0), EC 4.1.3.4
   HMG-CoA <-> Acetyl-CoA + Acetoacetate  (cytosol)
   Genes: SNAS_RS00620

Quinone Biosynthesis
1. PPTT (rxn03892_c0), EC 2.5.1.-, 2.5.1.33
   Isopentenyldiphosphate + pendp -> PPi + H+ + all-trans-Hexaprenyl diphosphate  (cytosol)
   Genes: SNAS_RS29425

pyruvate fermentation to hexanol (engineered)
1. trans-2-hexenoyl-CoA  reductase (NAD+) (rxn10010_c0), EC 1.3.1.44
   NADH + H+ + (2E)-Hexenoyl-CoA -> NAD + Hexanoyl-CoA  (cytosol)
   Genes: SNAS_RS19230 and SNAS_RS14325 and SNAS_RS29825 and SNAS_RS11515 and SNAS_RS15655

pyruvate to cytochrome bo oxidase electron transfer
1. pyruvic (cytochrome b1) dehydrogenase (rxn09167_c0), EC 1.2.2.2, 1.2.5.1
   H2O + Pyruvate + Ubiquinone-8 -> CO2 + Acetate + Ubiquinol-8  (cytosol)
   Genes: SNAS_RS13750

long-chain fatty acid activation
1. acyl-coenzyme A ligase (rxn09449_c0), EC 6.2.1.3
   ATP + CoA + ocdca -> PPi + AMP + H+ + strcoa  (cytosol)
   Genes: SNAS_RS31945 and SNAS_RS33115 and SNAS_RS00965 and SNAS_RS14720 and SNAS_RS11510 and SNAS_RS01075 and SNAS_RS20000 and SNAS_RS00960 and SNAS_RS00945 and SNAS_RS14315 and SNAS_RS05695 and SNAS_RS24070 and SNAS_RS02670 and SNAS_RS30490
2. acyl-coenzyme A ligase (rxn05736_c0), EC 6.2.1.3
   ATP + CoA + Myristic acid -> PPi + AMP + H+ + Myristoyl-CoA  (cytosol)
   Genes: SNAS_RS31945 and SNAS_RS33115 and SNAS_RS00965 and SNAS_RS14720 and SNAS_RS11510 and SNAS_RS01075 and SNAS_RS20000 and SNAS_RS00960 and SNAS_RS00945 and SNAS_RS14315 and SNAS_RS05695 and SNAS_RS24070 and SNAS_RS02670 and SNAS_RS30490

Valine, leucine, and isoleucine metabolism
1. 3-Hydroxy-2-methylpropanoate:NAD+ oxidoreductase (rxn01480_c0), EC 1.1.1.31
   NAD + 3-Hydroxyisobutyrate <-> NADH + H+ + 3-Oxo-2-methylpropanoate  (cytosol)
   Genes: (SNAS_RS21355 and SNAS_RS19430 and SNAS_RS07720) or (SNAS_RS19190 and SNAS_RS29235 and SNAS_RS09090 and SNAS_RS11725)
2. 3-isopropylmalate dehydrogenase (rxn13022_c0)
   NAD + 2-Isopropylmalate -> NADH + CO2 + 4MOP  (cytosol)

Central Metabolism
1. 2-oxoglutarate synthase (rev) (rxn05939_c0), EC 1.2.7.3
   CO2 + H+ + Succinyl-CoA + Reducedferredoxin <-> CoA + 2-Oxoglutarate + Oxidizedferredoxin  (cytosol)
   Genes: SNAS_RS02740 or SNAS_RS02745

Carbon fixation pathways in prokaryotes
1. Succinate:(acceptor) oxidoreductase (rxn00288_c0), EC 1.3.99.1
   Fumarate + FADH2 -> FAD + Succinate + H+  (cytosol)
   Genes: (SNAS_RS25850 and SNAS_RS27290 and SNAS_RS25855 and SNAS_RS27285) or SNAS_RS13965

Channel-type facilitator
1. potassium transport out via proton antiport (rxn05596_c0), EC 2.A.37.-.-
   H+ [extracellular space] + K+ [cytosol] <-> H+ [cytosol] + K+ [extracellular space]
   Genes: (SNAS_RS07445 and SNAS_RS07440) or (SNAS_RS07450 and SNAS_RS22360 and SNAS_RS22355)

Styrene degradation
1. AMID5 (rxn03839_c0), EC 3.5.1.4
   H2O + Acrylamide -> NH3 + Acrylate  (cytosol)
   Genes: SNAS_RS13555

Carbohydrates and related molecules
1. (R,R)-tartrate carboxy-lyase (D-glycerate-forming) (rxn01285_c0), EC 4.1.1.73
   H+ + Tartrate -> CO2 + Glycerate  (cytosol)
   Genes: SNAS_RS23860 and SNAS_RS09450

trehalose biosynthesis I
1. UDPglucose:D-glucose-6-phosphate 1-alpha-D-glucosyltransferase (rxn00605_c0), EC 2.4.1.15
   UDP-glucose + D-glucose-6-phosphate <-> UDP + Trehalose 6-phosphate  (cytosol)
   Genes: SNAS_RS22940

Inositol Metabolism
1. rxn03931 (rxn03931_c0), EC 3.7.1.-
   H2O + DKDI -> H+ + DKH  (cytosol)
   Genes: SNAS_RS03250

Nucleotide Metabolism
1. adenylate kinase (Inorganic triphosphate) (rxn10052_c0)
   AMP + Triphosphate <-> ADP + PPi  (cytosol)
   Genes: SNAS_RS05965

superpathway of histidine, purine, and pyrimidine biosynthesis
1. (S)-dihydroorotate:quinone oxidoreductase (rxn08335_c0), EC 1.3.3.1, 1.3.5.2
   S-Dihydroorotate + Ubiquinone-8 -> Orotate + Ubiquinol-8  (cytosol)
   Genes: SNAS_RS15555

sedoheptulose bisphosphate bypass
1. ATP:Sedoheptulose 7-phosphate 1-phosphotransferase (rxn01343_c0), EC 2.7.1.11
   ATP + Sedoheptulose7-phosphate <-> ADP + H+ + Sedoheptulose 1,7-bisphosphate  (cytosol)
   Genes: SNAS_RS24965

pentose phosphate pathway (oxidative branch) I
1. D-glucose-6-phosphate:NADP+ 1-oxidoreductase (rxn00604_c0), EC 1.1.1.363, 1.1.1.49
   NADP + D-glucose-6-phosphate <-> NADPH + H+ + 6-phospho-D-glucono-1-5-lactone  (cytosol)
   Genes: SNAS_RS11925 and SNAS_RS14765

Fatty acid activation
1. fatty-acid--CoA ligase (octadecenoate) (rxn09448_c0)
   ATP + CoA + octadecenoate -> PPi + AMP + Octadecenoyl-CoA  (cytosol)
   Genes: SNAS_RS31945 and SNAS_RS33115 and SNAS_RS00965 and SNAS_RS14720 and SNAS_RS11510 and SNAS_RS01075 and SNAS_RS00945 and SNAS_RS20000 and SNAS_RS00960 and SNAS_RS14315 and SNAS_RS05695 and SNAS_RS24070 and SNAS_RS02670 and SNAS_RS30490

D-arabinose degradation II
1. D-arabinose aldose-ketose-isomerase (rxn01152_c0), EC 5.3.1.3
   D-Ribulose -> D-Arabinose  (cytosol)

Lipid A-core biosynthesis (E. coli K-12)
1. heptosyltransferase I (LPS core synthesis) (rxn08710_c0), EC 2.4.-.-
   3 H+ + kdo2-lipid a + ADP-L-glycero-D-manno-heptose -> ADP + heptosyl-kdo2-lipidA  (cytosol)
2. heptosyltransferase II (LPS core synthesis) (rxn08711_c0), EC 2.-.-.-
   ADP-L-glycero-D-manno-heptose + heptosyl-kdo2-lipidA -> ADP + heptosyl-heptosyl-kdo2-lipidA  (cytosol)

L-lysine biosynthesis I
1. L-Aspartate-4-semialdehyde hydro-lyase (adding pyruvate and cyclizing) (rxn01644_c0), EC 4.2.1.52
   Pyruvate + L-Aspartate4-semialdehyde -> 2 H2O + H+ + Dihydrodipicolinate  (cytosol)

L-isoleucine degradation I
1. (S)-3-methyl-2-oxopentanoate:NAD+ 2-oxidoreductase (CoA-methylbutanoylating) (rxn02269_c0), EC 1.2.1.-, 1.2.1.25
   NAD + CoA + 3MOP -> NADH + CO2 + 2-Methylbutyryl-CoA  (cytosol)

Fatty acid synthesis
1. b-ketoacyl synthetase (n-C18:1) (rxn10030_c0)
   15 NADPH + Acetyl-CoA + 22 H+ + 8 Malonyl-CoA -> 7 H2O + 15 NADP + 9 CoA + 8 CO2 + octadecenoate  (cytosol)